Alanine, aspartate and glutamate metabolism in Nitrosomonas europaea ATCC 19718
Subsystem of KBase model GCF_000009145.1, a genome-scale metabolic model of Nitrosomonas europaea ATCC 19718. It holds 13 reactions and 13 genes.
The model file names no subsystems; reactions are grouped by the subsystem or pathway that their identifiers have in BiGG, VMH, KEGG or MetaCyc, so a group may be only a fragment of its pathway.

1. L-Aspartic acid:oxygen oxidoreductase (deaminating), EC 1.4.3.16, 1.4.3.2
   H2O + O2 + L-Aspartate → NH3 + H2O2 + Oxaloacetate  (cytosol)
   Genes: ALW85_RS09850

2. L-Aspartate:2-oxoglutarate aminotransferase, EC 2.6.1.1
   2-Oxoglutarate + L-Aspartate ⇌ L-Glutamate + Oxaloacetate  (cytosol)
   Genes: ALW85_RS04105

3. L-glutamine:D-fructose-6-phosphate isomerase (deaminating), EC 2.6.1.16
   L-Glutamine + D-fructose-6-phosphate ⇌ L-Glutamate + D-Glucosamine phosphate  (cytosol)
   Genes: ALW85_RS01085

4. L-Glutamate:ammonia ligase (ADP-forming), EC 6.3.1.2
   ATP + NH3 + L-Glutamate → ADP + Phosphate + L-Glutamine + H+  (cytosol)
   Genes: ALW85_RS02665

5. L-aspartate:L-glutamine amido-ligase (AMP-forming), EC 6.3.5.4
   H2O + ATP + L-Aspartate + L-Glutamine → PPi + AMP + L-Glutamate + 2 H+ + L-Asparagine  (cytosol)
   Genes: ALW85_RS05850

6. L-Glutamate:NADP+ oxidoreductase (deaminating), EC 1.4.1.3, 1.4.1.4
   H2O + NADP + L-Glutamate ⇌ NADPH + NH3 + 2-Oxoglutarate + H+  (cytosol)
   Genes: ALW85_RS08435

7. L-Glutamate:NADP+ oxidoreductase (transaminating), EC 1.4.1.13
   NADP + 2 L-Glutamate ⇌ NADPH + 2-Oxoglutarate + L-Glutamine + H+  (cytosol)
   Genes: ALW85_RS04490

8. L-Glutamine amidohydrolase, EC 3.5.1.2, 3.5.1.38, 6.3.5.4
   H2O + L-Glutamine → NH3 + L-Glutamate  (cytosol)
   Genes: ALW85_RS09870

9. L-Alanine:glyoxylate aminotransferase, EC 2.6.1.44
   L-Alanine + Glyoxalate ⇌ Pyruvate + Glycine  (cytosol)
   Genes: ALW85_RS00190

10. L-Alanine:NAD+ oxidoreductase (deaminating), EC 1.4.1.1
   H2O + NAD + L-Alanine ⇌ NADH + NH3 + Pyruvate + H+  (cytosol)
   Genes: ALW85_RS00125

11. Succinate-semialdehyde:NAD+ oxidoreductase, EC 1.2.1.16, 1.2.1.24
   H2O + NAD + 4-Oxobutanoate → NADH + Succinate + 2 H+  (cytosol)
   Genes: ALW85_RS10410

12. L-Citrulline:L-aspartate ligase (AMP-forming), EC 6.3.4.5
   ATP + L-Aspartate + Citrulline ⇌ PPi + AMP + 2 H+ + L-Argininosuccinate  (cytosol)
   Genes: ALW85_RS07520

13. 2-(Nomega-L-arginino)succinate arginine-lyase (fumarate-forming), EC 4.3.2.1
   L-Argininosuccinate ⇌ L-Arginine + Fumarate  (cytosol)
   Genes: ALW85_RS09660